# Aminoacyl-tRNA biosynthesis - Chelativorans sp. BNC1
KEGG pathway mes00970
Organism: Chelativorans sp. BNC1 (Prokaryotes > Bacteria > Alphaproteobacteria > Chelativorans)
Genes are placed on KEGG's reference pathway by orthology. The organism may not use every step.
Class: Genetic Information Processing > Translation

Reactions:
  L-Tyrosine => L-Tyrosyl-tRNA(Tyr). ATP + L-Tyrosine + tRNA(Tyr) <=> AMP + Diphosphate + L-Tyrosyl-tRNA(Tyr) (R02918, EC 6.1.1.1). Catalysed by tyrosyl-tRNA synthetase: Meso_1785.
  L-Alanine => L-Alanyl-tRNA. ATP + L-Alanine + tRNA(Ala) <=> AMP + Diphosphate + L-Alanyl-tRNA (R03038, EC 6.1.1.7). Catalysed by alanyl-tRNA synthetase: Meso_1266.
  L-Arginine => L-Arginyl-tRNA(Arg). ATP + L-Arginine + tRNA(Arg) <=> AMP + Diphosphate + L-Arginyl-tRNA(Arg) (R03646, EC 6.1.1.19). Catalysed by arginyl-tRNA synthetase: Meso_1813.
  L-Asparaginyl-tRNA(Asn) => L-Aspartyl-tRNA(Asn). L-Asparaginyl-tRNA(Asn) + L-Glutamate + Orthophosphate + ADP <=> L-Aspartyl-tRNA(Asn) + L-Glutamine + ATP + H2O (R04212, EC 6.3.5.6). Catalysed by aspartyl-tRNA(Asn)/glutamyl-tRNA(Gln) amidotransferase subunit A: Meso_1365; aspartyl-tRNA(Asn)/glutamyl-tRNA(Gln) amidotransferase subunit B: Meso_1720; aspartyl-tRNA(Asn)/glutamyl-tRNA(Gln) amidotransferase subunit C: Meso_1363.
  L-Cysteine => L-Cysteinyl-tRNA(Cys). ATP + L-Cysteine + tRNA(Cys) <=> AMP + Diphosphate + L-Cysteinyl-tRNA(Cys) (R03650, EC 6.1.1.16). Catalysed by cysteinyl-tRNA synthetase: Meso_0965.
  Glutaminyl-tRNA => L-Glutamyl-tRNA(Gln). Glutaminyl-tRNA + L-Glutamate + Orthophosphate + ADP <=> L-Glutamyl-tRNA(Gln) + L-Glutamine + ATP + H2O (R03905, EC 6.3.5.7). Catalysed by aspartyl-tRNA(Asn)/glutamyl-tRNA(Gln) amidotransferase subunit A: Meso_1365; aspartyl-tRNA(Asn)/glutamyl-tRNA(Gln) amidotransferase subunit B: Meso_1720; aspartyl-tRNA(Asn)/glutamyl-tRNA(Gln) amidotransferase subunit C: Meso_1363.
  Glycine => Glycyl-tRNA(Gly). ATP + Glycine + tRNA(Gly) <=> AMP + Diphosphate + Glycyl-tRNA(Gly) (R03654, EC 6.1.1.14). Catalysed by glycyl-tRNA synthetase alpha chain: Meso_0713; glycyl-tRNA synthetase beta chain: Meso_0714.
  L-Histidine => L-Histidyl-tRNA(His). ATP + L-Histidine + tRNA(His) <=> AMP + Diphosphate + L-Histidyl-tRNA(His) (R03655, EC 6.1.1.21). Catalysed by histidyl-tRNA synthetase: Meso_0422.
  L-Isoleucine => L-Isoleucyl-tRNA(Ile). ATP + L-Isoleucine + tRNA(Ile) <=> AMP + Diphosphate + L-Isoleucyl-tRNA(Ile) (R03656, EC 6.1.1.5). Catalysed by isoleucyl-tRNA synthetase: Meso_0425.
  L-Leucine => L-Leucyl-tRNA. ATP + L-Leucine + tRNA(Leu) <=> AMP + Diphosphate + L-Leucyl-tRNA (R03657, EC 6.1.1.4). Catalysed by leucyl-tRNA synthetase: Meso_3209.
  L-Lysine => L-Lysyl-tRNA. ATP + L-Lysine + tRNA(Lys) <=> AMP + Diphosphate + L-Lysyl-tRNA (R03658, EC 6.1.1.6). Catalysed by lysyl-tRNA synthetase, class I: Meso_0017.
  L-Methionine => L-Methionyl-tRNA. ATP + L-Methionine + tRNA(Met) <=> AMP + Diphosphate + L-Methionyl-tRNA (R03659, EC 6.1.1.10). Catalysed by methionyl-tRNA synthetase: Meso_1583.
  L-Methionyl-tRNA + 10-Formyltetrahydrofolate <=> Tetrahydrofolate + N-Formylmethionyl-tRNA (R03940, EC 2.1.2.9). Catalysed by methionyl-tRNA formyltransferase: Meso_0393.
  L-Phenylalanine => L-Phenylalanyl-tRNA(Phe). ATP + L-Phenylalanine + tRNA(Phe) <=> AMP + Diphosphate + L-Phenylalanyl-tRNA(Phe) (R03660, EC 6.1.1.20). Catalysed by phenylalanyl-tRNA synthetase alpha chain: Meso_0676; phenylalanyl-tRNA synthetase beta chain: Meso_0677.
  L-Proline => L-Prolyl-tRNA(Pro). ATP + L-Proline + tRNA(Pro) <=> AMP + Diphosphate + L-Prolyl-tRNA(Pro) (R03661, EC 6.1.1.15). Catalysed by prolyl-tRNA synthetase: Meso_1040.
  L-Serine => L-Seryl-tRNA(Ser). ATP + L-Serine + tRNA(Ser) <=> AMP + Diphosphate + L-Seryl-tRNA(Ser) (R03662, EC 6.1.1.11). Catalysed by seryl-tRNA synthetase: Meso_1803.
  L-Threonine => L-Threonyl-tRNA(Thr). ATP + L-Threonine + tRNA(Thr) <=> AMP + Diphosphate + L-Threonyl-tRNA(Thr) (R03663, EC 6.1.1.3). Catalysed by threonyl-tRNA synthetase: Meso_1007.
  L-Tryptophan => L-Tryptophanyl-tRNA(Trp). ATP + L-Tryptophan + tRNA(Trp) <=> AMP + Diphosphate + L-Tryptophanyl-tRNA(Trp) (R03664, EC 6.1.1.2). Catalysed by tryptophanyl-tRNA synthetase: Meso_4035.
  L-Valine => L-Valyl-tRNA(Val). ATP + L-Valine + tRNA(Val) <=> AMP + Diphosphate + L-Valyl-tRNA(Val) (R03665, EC 6.1.1.9). Catalysed by valyl-tRNA synthetase: Meso_1571.
  L-Aspartate => L-Aspartyl-tRNA(Asp). tRNA(Asp) + L-Aspartate + ATP <=> L-Aspartyl-tRNA(Asp) + Diphosphate + AMP (R05577, EC 6.1.1.12). Catalysed by aspartyl-tRNA synthetase: Meso_1122.
  L-Glutamate => L-Glutamyl-tRNA(Glu). tRNA(Glu) + L-Glutamate + ATP <=> L-Glutamyl-tRNA(Glu) + Diphosphate + AMP (R05578, EC 6.1.1.17). Catalysed by glutamyl-tRNA synthetase: Meso_1535, Meso_1645.
  L-Serine => L-Seryl-tRNA(Sec). ATP + L-Serine + tRNA(Sec) <=> AMP + Diphosphate + L-Seryl-tRNA(Sec) (R08218, EC 6.1.1.11). Catalysed by seryl-tRNA synthetase: Meso_1803.

Other genes on the map:
  Meso_R0042: tRNA-Ala [K14218]
  Meso_R0052: tRNA-Ala [K14218]
  Meso_R0060: tRNA-Ala [K14218]
  Meso_R0063: tRNA-Ala [K14218]
  Meso_R0006: tRNA-Arg [K14219]
  Meso_R0018: tRNA-Arg [K14219]
  Meso_R0056: tRNA-Arg [K14219]
  Meso_R0064: tRNA-Arg [K14219]
  Meso_R0065: tRNA-Arg [K14219]
  Meso_R0070: tRNA-Arg [K14219]
  Meso_R0033: tRNA-Asn [K14220]
  Meso_R0021: tRNA-Asp [K14221]
  Meso_R0032: tRNA-Cys [K14222]
  Meso_R0007: tRNA-Gln [K14223]
  Meso_R0008: tRNA-Gln [K14223]
  Meso_R0034: tRNA-Glu [K14224]
  Meso_R0057: tRNA-Glu [K14224]
  Meso_R0003: tRNA-Gly [K14225]
  Meso_R0016: tRNA-Gly [K14225]
  Meso_R0059: tRNA-Gly [K14225]
  Meso_R0004: tRNA-His [K14226]
  Meso_R0043: tRNA-Ile [K14227]
  Meso_R0053: tRNA-Ile [K14227]
  Meso_R0014: tRNA-Leu [K14228]
  Meso_R0023: tRNA-Leu [K14228]
  Meso_R0030: tRNA-Leu [K14228]
  Meso_R0055: tRNA-Leu [K14228]
  Meso_R0066: tRNA-Leu [K14228]
  Meso_R0025: tRNA-Lys [K14229]
  Meso_R0029: tRNA-Lys [K14229]
  Meso_R0037: tRNA-Met [K14230]
  Meso_R0038: tRNA-Met [K14230]
  Meso_R0039: tRNA-Met [K14230]
  Meso_R0049: tRNA-Met [K14230]
  Meso_R0002: tRNA-Phe [K14231]
  Meso_R0009: tRNA-Pro [K14232]
  Meso_R0017: tRNA-Pro [K14232]
  Meso_R0019: tRNA-Pro [K14232]
  Meso_R0011: tRNA-Ser [K14233]
  Meso_R0027: tRNA-Ser [K14233]
  Meso_R0061: tRNA-Ser [K14233]
  Meso_R0067: tRNA-Ser [K14233]
  Meso_R0001: tRNA-Thr [K14234]
  Meso_R0005: tRNA-Thr [K14234]
  Meso_R0026: tRNA-Thr [K14234]
  Meso_R0031: tRNA-Trp [K14235]
  Meso_R0015: tRNA-Tyr [K14236]
  Meso_R0022: tRNA-Val [K14237]
  Meso_R0024: tRNA-Val [K14237]
  Meso_R0048: tRNA-Val [K14237]
